1736229.0 (lanl/friendlyNets): Starch and sucrose metabolism
Organism: Devosia sp. Leaf64
9 reactions and 9 genes.
The model file names no subsystems; reactions are grouped by the subsystem or pathway that their identifiers have in BiGG, VMH, KEGG or MetaCyc, so a group may be only a fragment of its pathway.

1. ATP:alpha-D-glucose-1-phosphate adenylyltransferase (rxn00695_c0), EC 2.7.7.27
   ATP + Glucose-1-phosphate -> ADPglucose + PPi  (cytosol)
   Genes: WP_061910869.1

2. Trehalose-6-phosphate phosphohydrolase (rxn02004_c0), EC 3.1.3.12
   Trehalose 6-phosphate + H2O -> Phosphate + TRHL  (cytosol)
   Genes: WP_200913711.1

3. alpha,alpha-Trehalose:orthophosphate beta-D-glucosyltransferase (rxn01966_c0), EC 2.4.1.64
   TRHL + Phosphate <-> beta-D-Glucose 1-phosphate + D-Glucose  (cytosol)
   Genes: WP_062631131.1 and WP_062631131.1

4. Maltose:phosphate 1-beta-D-glucosyltransferase (rxn01132_c0), EC 2.4.1.8
   Phosphate + Maltose <-> D-Glucose + beta-D-Glucose 1-phosphate  (cytosol)
   Genes: WP_062631131.1 or WP_244484218.1

5. Maltodextrin glucosidase (maltotriose) (rxn05746_c0), EC 2.4.1.8, 3.2.1.20
   H2O + Amylotriose <-> D-Glucose + Maltose  (cytosol)
   Genes: WP_062629754.1

6. maltose glucohydrolase (rxn00022_c0), EC 3.2.1.20
   Maltose + H2O -> 2 D-Glucose  (cytosol)
   Genes: WP_062629754.1

7. beta-D-Glucose 1-phosphate 1,6-phosphomutase (rxn01967_c0), EC 5.4.2.6
   beta-D-Glucose 1-phosphate <-> beta-D-Glucose 6-phosphate  (cytosol)
   Genes: WP_062629082.1

8. Sucrose 6-phosphate fructohydrolase (rxn02760_c0), EC 3.2.1.26
   6-Phosphosucrose + H2O <-> D-glucose-6-phosphate + D-Fructose  (cytosol)
   Genes: WP_062629919.1

9. cellobiose glucohydrolase (rxn00222_c0), EC 3.2.1.21, 3.2.1.74
   CELB + H2O -> 2 D-Glucose  (cytosol)
   Genes: WP_062629410.1 or WP_062631411.1

Genes: WP_062629754.1, WP_061910869.1, WP_062631131.1, WP_244484218.1, WP_200913711.1, WP_062629082.1, WP_062629919.1, WP_062629410.1, WP_062631411.1